Phosphatidylcholine Biosynthesis PC(22:0/22:1(13Z)) (SMP0070373, PW071389)

Organism: Mus musculus
Category: Metabolite Pathway / Metabolic
Propagated by homology from PW015687

Description:
Phosphatidylcholines (PC) are a class of phospholipids that incorporate a phosphocholine headgroup into a diacylglycerol backbone. They are the most abundant phospholipid in eukaryotic cell membranes and has both structural and signalling roles. In eukaryotes, there exist two phosphatidylcholine biosynthesis pathways: the Kennedy pathway and the methylation pathway. The Kennedy pathway begins with the direct phosphorylation of free choline into phosphocholine followed by conversion into CDP-choline and subsequently phosphatidylcholine. It is the major synthesis route in animals. The methylation pathway involves the 3 successive methylations of phosphatidylethanolamine to form phosphatidylcholine. The first reaction of the Kennedy pathway involves the cytosol-localized enzyme choline/ethanolamine kinase catalyzing the conversion of choline into phosphocholine. Second, choline-phosphate cytidylyltransferase, localized to the endoplasmic reticulum membrane, catalyzes the conversion of phosphocholine to CDP-choline. Last, choline/ethanolaminephosphotransferase catalyzes phosphatidylcholine biosynthesis from CDP-choline. It requires either magnesium or manganese ions as cofactors. A parallel Kennedy pathway forms phosphatidylethanolamine from ethanolamine - the only difference being a different enzyme, ethanolamine-phosphate cytidylyltransferase, catalyzing the second step. Phosphatidylethanolamine is also synthesized from phosphatidylserine in the mitochondrial membrane by phosphatidylserine decarboxylase. Phosphatidylethanolamine funnels into the methylation pathway in which phosphatidylethanolamine N-methyltransferase (PEMT) then catalyzes three sequential N-methylation steps to convert phosphatidylethanolamine to phosphatidylcholine. PEMT uses S-adenosyl-L-methionine as a methyl donor.

Steps:
1. PS(22:0/22:1(13Z)) => PE(22:0/22:1(13Z)) + Carbon dioxide; catalyst: Phosphatidylserine decarboxylase proenzyme, mitochondrial (Pisd)
2. Transport: PE(22:0/22:1(13Z)) [Endoplasmic Reticulum Membrane] => PE(22:0/22:1(13Z)) [Mitochondrial membrane]
3. Transport: PE(22:0/22:1(13Z)) [Mitochondrial Inner Membrane] => PE(22:0/22:1(13Z)) [Mitochondrial membrane]
4. PE(22:0/22:1(13Z)) + S-Adenosylmethionine => S-Adenosylhomocysteine + PE-NMe(22:0/22:1(13Z)); catalyst: Phosphatidylethanolamine N-methyltransferase (Pemt)
5. PE-NMe(22:0/22:1(13Z)) + S-Adenosylmethionine => PE-NMe2(22:0/22:1(13Z)) + S-Adenosylhomocysteine; catalyst: Phosphatidylethanolamine N-methyltransferase (Pemt); EC 2.1.1.71
6. PE-NMe2(22:0/22:1(13Z)) + S-Adenosylmethionine => S-Adenosylhomocysteine + PC(22:0/22:1(13Z)); catalyst: Phosphatidylethanolamine N-methyltransferase (Pemt); EC 2.1.1.71
7. Transport: PC(22:0/22:1(13Z)) [Endoplasmic Reticulum Membrane] => PC(22:0/22:1(13Z)) [Mitochondrial membrane]
8. Ethanolamine + Adenosine triphosphate => Adenosine diphosphate + Hydrogen Ion + O-Phosphoethanolamine; catalyst: Choline kinase alpha (Chka); EC 2.7.1.82
9. Cytidine triphosphate + O-Phosphoethanolamine => CDP-Ethanolamine + Pyrophosphate; catalyst: Ethanolamine-phosphate cytidylyltransferase (Pcyt2); EC 2.7.7.14
10. CDP-Ethanolamine + DG(22:0/22:1(13Z)/0:0) => Cytidine monophosphate + PE(22:0/22:1(13Z)); catalyst: Choline/ethanolaminephosphotransferase 1 (Cept1)
11. Choline + Adenosine triphosphate => Adenosine diphosphate + Phosphorylcholine; catalyst: Choline kinase alpha (Chka)
12. Cytidine triphosphate + Phosphorylcholine => CDP-Choline + Pyrophosphate; catalyst: Choline-phosphate cytidylyltransferase A (Pcyt1a); EC 2.7.7.15
13. DG(22:0/22:1(13Z)/0:0) + CDP-Choline => Cytidine monophosphate + PC(22:0/22:1(13Z)) + Hydrogen Ion; catalyst: Choline/ethanolaminephosphotransferase 1 (Cept1)

Proteins:
Choline-phosphate cytidylyltransferase A (Pcyt1a, P49586); Ethanolamine-phosphate cytidylyltransferase (Pcyt2, Q922E4); Choline kinase alpha (Chka, O54804); Choline/ethanolaminephosphotransferase 1 (Cept1, Q8BGS7); Phosphatidylethanolamine N-methyltransferase (Pemt, Q61907); Phosphatidylserine decarboxylase proenzyme, mitochondrial (Pisd, Q8BSF4)

Metabolites:
Adenosine diphosphate; Adenosine triphosphate; CDP-Choline; CDP-Ethanolamine; Carbon dioxide; Choline; Cytidine monophosphate; Cytidine triphosphate; DG(22:0/22:1(13Z)/0:0); Ethanolamine; Hydrogen Ion; O-Phosphoethanolamine; PC(22:0/22:1(13Z)); PE(22:0/22:1(13Z)); PE-NMe(22:0/22:1(13Z)); PE-NMe2(22:0/22:1(13Z)); PS(22:0/22:1(13Z)); Phosphorylcholine; Pyrophosphate; S-Adenosylhomocysteine; S-Adenosylmethionine

References:
PMID 15489334, PMID 21183079, PMID 19468303, PMID 15161093, PMID 12693553